One subsystem of Path2Models BMID000000141813, a genome-scale metabolic model of Lysinibacillus sphaericus (strain C3-41): 4 reactions and 2 genes.
The model assigns no subsystems; reactions are grouped by the KEGG pathway of their KEGG reaction, so a group may be only a fragment of its pathway. Arrows are two-way because the pipeline did not curate directions.

1. Glycocholate amidohydrolase, EC 3.5.1.24
   glycocholate + H2O <=> glycine + cholate  (intracellular)
   Genes: Bsph_3261

2. Taurocholate amidohydrolase, EC 3.5.1.24
   H2O + Taurocholate <=> taurine + cholate  (intracellular)
   Genes: Bsph_3261

3. 3alpha,7alpha-dihydroxy-5beta-cholestanoyl-CoA 25-epimerase, EC 5.1.99.4
   (25R)-3alpha,7alpha-dihydroxy-5beta-cholestan-26-oyl-CoA(4-) <=> (25S)-3α,7α-dihydroxy-5β-cholestanoyl-CoA  (intracellular)
   Genes: MetaCyc_GJEL_724_MONOMER

4. 3alpha,7alpha,12alpha-trihydroxy-5beta-cholestan-26-oyl-CoA 25-epimerase, EC 5.1.99.4
   (25R)-3alpha,7alpha,12alpha-trihydroxy-5beta-cholestan-26-oyl-CoA(4-) <=> (25S)-3α,7α,12α-trihydroxy-5β-cholestanoyl-CoA  (intracellular)
   Genes: MetaCyc_GJEL_724_MONOMER

Subsystem: Primary bile acid biosynthesis